Pathway: Vitamin B6 metabolism - Aliivibrio fischeri ES114
KEGG pathway vfi00750
Organism: Aliivibrio fischeri ES114 (Prokaryotes > Bacteria > other Gammaproteobacteria > Aliivibrio)
Projected from a reference pathway through KEGG orthologs, so not all of it need apply to this organism.
Class: Metabolism > Metabolism of cofactors and vitamins

## Pyridoxal phosphate biosynthesis, erythrose-4P => pyridoxal-P (module M00124, complete in this genome)
Step 1: D-Erythrose 4-phosphate <=> 4-Phospho-D-erythronate. D-Erythrose 4-phosphate + NAD+ + H2O <=> 4-Phospho-D-erythronate + NADH + H+ (R01825, EC 1.2.1.72). Catalysed by D-erythrose 4-phosphate dehydrogenase: epd (VF_0441).
Step 2: 4-Phospho-D-erythronate <=> 2-Oxo-3-hydroxy-4-phosphobutanoate. 4-Phospho-D-erythronate + NAD+ <=> 2-Oxo-3-hydroxy-4-phosphobutanoate + NADH + H+ (R04210, EC 1.1.1.290). Catalysed by erythronate-4-phosphate dehydrogenase: pdxB (VF_1699).
Step 3: 2-Oxo-3-hydroxy-4-phosphobutanoate <=> O-Phospho-4-hydroxy-L-threonine. O-Phospho-4-hydroxy-L-threonine + 2-Oxoglutarate <=> 2-Oxo-3-hydroxy-4-phosphobutanoate + L-Glutamate (R05085, EC 2.6.1.52). Catalysed by phosphoserine aminotransferase: serC (VF_0899).
Step 4: O-Phospho-4-hydroxy-L-threonine => 2-Amino-3-oxo-4-phosphonooxybutyrate. O-Phospho-4-hydroxy-L-threonine + NAD+ <=> 2-Amino-3-oxo-4-phosphonooxybutyrate + NADH + H+ (R05681, EC 1.1.1.262). Catalysed by 4-hydroxythreonine-4-phosphate dehydrogenase: pdxA (VF_0287).
Step 5: 2-Amino-3-oxo-4-phosphonooxybutyrate => 3-Amino-2-oxopropyl phosphate. 2-Amino-3-oxo-4-phosphonooxybutyrate <=> 3-Amino-2-oxopropyl phosphate + CO2 (R07406, EC 1.1.1.262). Catalysed by 4-hydroxythreonine-4-phosphate dehydrogenase: pdxA.
Step 6: 3-Amino-2-oxopropyl phosphate => Pyridoxine phosphate. 3-Amino-2-oxopropyl phosphate + 1-Deoxy-D-xylulose 5-phosphate <=> Pyridoxine phosphate + Orthophosphate + 2 H2O (R05838, EC 2.6.99.2). Catalysed by pyridoxine 5-phosphate synthase: pdxJ (VF_2084).
Step 7: Pyridoxine phosphate => Pyridoxal phosphate. Pyridoxine phosphate + Oxygen <=> Hydrogen peroxide + Pyridoxal phosphate (R00278, EC 1.4.3.5). Catalysed by pyridoxamine 5'-phosphate oxidase: pdxH (VF_A1161).

## Further reactions
  O-Phospho-4-hydroxy-L-threonine => 4-Hydroxy-L-threonine. O-Phospho-4-hydroxy-L-threonine + H2O <=> 4-Hydroxy-L-threonine + Orthophosphate (R05086, EC 4.2.3.1). Catalysed by threonine synthase: VF_1458, thrC (VF_2116).
  Pyridoxal => Pyridoxal phosphate. ATP + Pyridoxal <=> ADP + Pyridoxal phosphate (R00174, EC 2.7.1.35). Catalysed by pyridoxine kinase: pdxY (VF_2056).
  Pyridoxal phosphate => Pyridoxal. Pyridoxal phosphate + H2O <=> Pyridoxal + Orthophosphate (R00173, EC 3.1.3.74). Catalysed by sugar-phosphatase / pyridoxal phosphatase: yigL (VF_2482).
  Pyridoxine <=> Pyridoxal. Pyridoxine + Oxygen <=> Pyridoxal + Hydrogen peroxide (R01711, EC 1.4.3.5). Catalysed by pyridoxamine 5'-phosphate oxidase: pdxH.
  Pyridoxine => Pyridoxine phosphate. ATP + Pyridoxine <=> ADP + Pyridoxine phosphate (R01909, EC 2.7.1.35). Catalysed by pyridoxine kinase: pdxY.
  Pyridoxine phosphate => Pyridoxine. Pyridoxine + Orthophosphate <=> Pyridoxine phosphate + H2O (R01911, EC 3.1.3.74). Catalysed by sugar-phosphatase / pyridoxal phosphatase: yigL.
  Pyridoxamine phosphate => Pyridoxal phosphate. Pyridoxamine phosphate + H2O + Oxygen <=> Pyridoxal phosphate + Ammonia + Hydrogen peroxide (R00277, EC 1.4.3.5). Catalysed by pyridoxamine 5'-phosphate oxidase: pdxH.
  Pyridoxamine <=> Pyridoxal. Pyridoxamine + H2O + Oxygen <=> Pyridoxal + Ammonia + Hydrogen peroxide (R01710, EC 1.4.3.5). Catalysed by pyridoxamine 5'-phosphate oxidase: pdxH.
  Pyridoxamine => Pyridoxamine phosphate. ATP + Pyridoxamine <=> ADP + Pyridoxamine phosphate (R02493, EC 2.7.1.35). Catalysed by pyridoxine kinase: pdxY.

## Modules complete in this genome
  Pyridoxal phosphate biosynthesis, erythrose-4P => pyridoxal-P (M00124)
